One subsystem of SRR9222396.asm1 (Gibbons-Lab/2021_microbiome_course_data), a genome-scale metabolic model of an organism or community that the file does not name: 9 reactions and 14 genes.
The model file names no subsystems; reactions are grouped by the subsystem or pathway that their identifiers have in BiGG, VMH, KEGG or MetaCyc, so a group may be only a fragment of its pathway.

1. Fumarase, EC 4.2.1.2
   Fumarate + H2O <=> L-Malate  (cytosol)
   Genes: k141_7_5 or (k141_7_5 and k141_7_6)

2. Malate dehydrogenase, EC 1.1.1.299, 1.1.1.37
   L-Malate + Nicotinamide adenine dinucleotide <=> H+ + Nicotinamide adenine dinucleotide - reduced + Oxaloacetate  (cytosol)
   Genes: k141_204_161

3. Citrate synthase, EC 2.3.3.1, 2.3.3.16, 2.3.3.3
   Acetyl-CoA + H2O + Oxaloacetate => Citrate + Coenzyme A + H+  (cytosol)
   Genes: k141_72_57 or k141_81_26

4. Aconitate hydratase, EC 4.2.1.3
   Citrate <=> Isocitrate  (cytosol)
   Genes: k141_138_33 or (k141_174_39 and k141_174_40)

5. Aconitase (half-reaction B, Isocitrate hydro-lyase), EC 4.2.1.3
   Cis-Aconitate + H2O <=> Isocitrate  (cytosol)
   Genes: k141_138_33

6. Isocitrate dehydrogenase (NADP), EC 1.1.1.42
   Isocitrate + Nicotinamide adenine dinucleotide phosphate <=> 2-Oxoglutarate + CO2 + Nicotinamide adenine dinucleotide phosphate - reduced  (cytosol)
   Genes: k141_138_32

7. 2-Oxogluterate dehydrogenase, EC 1.2.1.52, 1.2.4.2, 1.8.1.4, 2.3.1.61
   2-Oxoglutarate + Coenzyme A + Nicotinamide adenine dinucleotide => CO2 + Nicotinamide adenine dinucleotide - reduced + Succinyl-CoA  (cytosol)
   Genes: k141_22_7 or k141_41_5 or k141_67_11

8. Aconitase (half-reaction A, Citrate hydro-lyase), EC 4.2.1.3
   Citrate <=> Cis-Aconitate + H2O  (cytosol)
   Genes: k141_138_33

9. Succinate dehydrogenase, EC 1.3.5.1
   Flavin adenine dinucleotide reduced + Fumarate => Flavin adenine dinucleotide oxidized + Succinate  (cytosol)
   Genes: k141_166_25 or k141_166_28

Genes: k141_138_33, k141_174_39, k141_174_40, k141_22_7, k141_41_5, k141_67_11, k141_72_57, k141_81_26, k141_7_5, k141_7_6, k141_138_32, k141_204_161, k141_166_25, k141_166_28

Subsystem: Citric Acid Cycle